Cardiolipin Biosynthesis CL(a-13:0/a-13:0/i-24:0/a-21:0) (SMP0043953, PW044857)

Organism: Homo sapiens
Category: Disease

Steps
1. NADH + Dihydroxyacetone phosphate + Hydrogen Ion => NAD + Glycerol 3-phosphate; enzyme: Glycerol-3-phosphate dehydrogenase [NAD(+)], cytoplasmic (GPD1)
2. Anteisotridecanoyl-CoA + Glycerol 3-phosphate => Coenzyme A + LPA(a-13:0/0:0); enzyme: Glycerol-3-phosphate acyltransferase 1, mitochondrial (GPAM)
3. Anteisotridecanoyl-CoA + LPA(a-13:0/0:0) => Coenzyme A + PA(a-13:0/a-13:0); enzyme: 1-acyl-sn-glycerol-3-phosphate acyltransferase epsilon (AGPAT5)
4. Cytidine triphosphate + PA(a-13:0/a-13:0) => CDP-DG(a-13:0/a-13:0) + Pyrophosphate; enzyme: Phosphatidate cytidylyltransferase 2 (CDS2); EC 2.7.7.41
5. CDP-DG(a-13:0/a-13:0) + Glycerol 3-phosphate => Cytidine monophosphate + PGP(a-13:0/a-13:0); enzyme: CDP-diacylglycerol--glycerol-3-phosphate 3-phosphatidyltransferase, mitochondrial (PGS1); EC 2.7.8.5
6. Water + PGP(a-13:0/a-13:0) => Phosphate + PG(a-13:0/a-13:0); enzyme: Phosphatidylglycerophosphatase and protein-tyrosine phosphatase 1 (PTPMT1)
7. CDP-DG(i-24:0/a-21:0) + PG(a-13:0/a-13:0) => Cytidine monophosphate + CL(a-13:0/a-13:0/i-24:0/a-21:0); enzyme: Cardiolipin synthase (CRLS1)

Linked pathways
Glycolysis via Dihydroxyacetone phosphate

Proteins
Phosphatidate cytidylyltransferase 2 (CDS2, O95674); Cardiolipin synthase (CRLS1, Q9UJA2); CDP-diacylglycerol--glycerol-3-phosphate 3-phosphatidyltransferase, mitochondrial (PGS1, Q32NB8); Glycerol-3-phosphate acyltransferase 1, mitochondrial (GPAM, Q9HCL2); Glycerol-3-phosphate dehydrogenase [NAD(+)], cytoplasmic (GPD1, P21695); Phosphatidylglycerophosphatase and protein-tyrosine phosphatase 1 (PTPMT1, Q8WUK0); 1-acyl-sn-glycerol-3-phosphate acyltransferase epsilon (AGPAT5, Q9NUQ2)

Metabolites
Anteisotridecanoyl-CoA; CDP-DG(a-13:0/a-13:0); CDP-DG(i-24:0/a-21:0); CL(a-13:0/a-13:0/i-24:0/a-21:0); Coenzyme A; Cytidine monophosphate; Cytidine triphosphate; Dihydroxyacetone phosphate; Glycerol 3-phosphate; Hydrogen Ion; LPA(a-13:0/0:0); NAD; NADH; PA(a-13:0/a-13:0); PG(a-13:0/a-13:0); PGP(a-13:0/a-13:0); Phosphate; Pyrophosphate; Water

Description
Cardiolipin (CL) is an important component of the inner mitochondrial membrane where it constitutes about 20% of the total lipid composition. It is essential for the optimal function of numerous enzymes that are involved in mitochondrial energy metabolism. (Wikipedia) Cardiolipin biosynthesis occurs mainly in the mitochondria, but there also exists an alternative synthesis route for CDP-diacylglycerol that takes place in the endoplasmic reticulum. This second route may supplement this pathway. All membrane-localized enzymes are coloured dark green in the image. First, dihydroxyacetone phosphate (or glycerone phosphate) from glycolysis is used by the cytosolic enzyme glycerol-3-phosphate dehydrogenase [NAD(+)] to synthesize sn-glycerol 3-phosphate. Second, the mitochondrial outer membrane enzyme glycerol-3-phosphate acyltransferase esterifies an acyl-group to the sn-1 position of sn-glycerol 3-phosphate to form 1-acyl-sn-glycerol 3-phosphate (lysophosphatidic acid or LPA). Third, the enzyme 1-acyl-sn-glycerol-3-phosphate acyltransferase converts LPA into phosphatidic acid (PA or 1,2-diacyl-sn-glycerol 3-phosphate) by esterifying an acyl-group to the sn-2 position of the glycerol backbone. PA is then transferred to the inner mitochondrial membrane to continue cardiolipin synthesis. Fourth, magnesium-dependent phosphatidate cytidylyltransferase catalyzes the conversion of PA into CDP-diacylglycerol. Fifth, CDP-diacylglycerol--glycerol-3-phosphate 3-phosphatidyltransferase synthesizes phosphatidylglycerophosphate (PGP). Sixth, phosphatidylglycerophosphatase and protein-tyrosine phosphatase dephosphorylates PGP to form phosphatidylglycerol (PG). Last, cardiolipin synthase catalyzes the synthesis of cardiolipin by transferring a phosphatidyl group from a second CDP-diacylglycerol to PG. It requires a divalent metal cation cofactor. Newly synthesized cardiolipins undergo remodeling, a process carried out by the enzyme tafazzin. A mutated tafazzin gene disrupts this post-synthetic remodeling and causes Barth syndrome (BTHS), an X-linked human disease (PMID: 16973164). BTHS patients seem to lack acyl specificity and consequently, many potential cardiolipin species can exist (PMID: 16226238).

References
PMID 16678169, PMID 21173190, PMID 22409430, PMID 18238778, PMID 16460752, PMID 24549054, PMID 7772607, PMID 14702039, PMID 17974005